Path2Models BMID000000141851: Sesquiterpenoid and triterpenoid biosynthesis
Organism: Opitutus terrae (strain DSM 11246 / PB90-1)
1 reaction.
The model assigns no subsystems; reactions are grouped by the KEGG pathway of their KEGG reaction, so a group may be only a fragment of its pathway. Arrows are two-way because the pipeline did not curate directions.

1. 2-trans,6-trans-farnesol:NADP+ 1-oxidoreductase (MNXR7098_i), EC 1.1.1.216
   H(+) + (2E,6E)-farnesal + NADPH <-> (2E,6E)-farnesol + NADP(+)  (intracellular)